De Novo Triacylglycerol Biosynthesis TG(14:0/20:0/15:0) (SMP0151078)

Organism: Bos taurus
Category: Metabolite Pathway / Metabolic
Propagated by homology from SMP0016303

Summary:
A triglyceride (TG, triacylglycerol, TAG, or triacylglyceride) is an ester derived from glycerol and three fatty acids. Triglycerides are the main constituents of body fat in humans and other animals, as well as vegetable fat. They are also present in the blood to enable the bidirectional transference of adipose fat and blood glucose from the liver, and are a major component of human skin oils. (Wikipedia) De novo biosynthesis of triglycerides is also known as the phosphatidic acid pathway, and it is mainly associated with the liver and adipose tissue. All membrane-localized enzymes are coloured dark green in the image. First, dihydroxyacetone phosphate (or glycerone phosphate) from glycolysis is used by the cytosolic enzyme glycerol-3-phosphate dehydrogenase [NAD(+)] to synthesize sn-glycerol 3-phosphate. Second, the mitochondrial outer membrane enzyme glycerol-3-phosphate acyltransferase esterifies an acyl-group to the sn-1 position of sn-glycerol 3-phosphate to form 1-acyl-sn-glycerol 3-phosphate (lysophosphatidic acid or LPA). The next three steps are localized to the endoplasmic reticulum membrane. The enzyme 1-acyl-sn-glycerol-3-phosphate acyltransferase converts LPA into phosphatidic acid (1,2-diacyl-sn-glycerol 3-phosphate) by esterifying an acyl-group to the sn-2 position of the glycerol backbone. Next, magnesium-dependent phosphatidate phosphatase catalyzes the conversion of phosphatidic acid into diacylglycerol. Last, the enzyme diacylglycerol O-acyltransferase synthesizes triacylglycerol from diacylglycerol and a fatty acyl-CoA.

Proteins:
Glycerol-3-phosphate dehydrogenase [NAD(+)], cytoplasmic (GPD1, Q5EA88)

Metabolites:
Coenzyme A; DG(14:0/20:0/0:0); Dihydroxyacetone phosphate; Eicosanoyl-CoA; Glycerol 3-phosphate; Hydrogen Ion; LysoPA(14:0/0:0); NAD; NADH; PA(14:0/20:0); Pentadecanoyl-CoA; Phosphate; Tetradecanoyl-CoA ; TG(14:0/20:0/15:0); Water

Reactions among these elements:
1. Dihydroxyacetone phosphate + NADH => Glycerol 3-phosphate + NAD; catalyst: Glycerol-3-phosphate dehydrogenase [NAD(+)], cytoplasmic (GPD1)
2. Tetradecanoyl-CoA  + Glycerol 3-phosphate => Coenzyme A + LysoPA(14:0/0:0); catalyst: Glycerol-3-phosphate acyltransferase (GNPAT), glycerol-3-phosphate acyltransferase
3. LysoPA(14:0/0:0) + Eicosanoyl-CoA => Coenzyme A + PA(14:0/20:0); catalyst: 1-Acyl-sn-glycerol-3-phosphate acyltransferase (AGPAT1)
4. PA(14:0/20:0) + Water => DG(14:0/20:0/0:0) + Phosphate; catalyst: Phosphatidate phosphatase
5. DG(14:0/20:0/0:0) + Pentadecanoyl-CoA => TG(14:0/20:0/15:0) + Coenzyme A; catalyst: Diacylglycerol O-acyltransferase

References:
PMID 16305752, PMID 16276094, PMID 11860120, PMID 19393038, PMID 11827942, PMID 12077321